thiamine salvage IV (yeast) in Streptococcus gordonii str. Challis substr. CH1
Subsystem of Generated by homology with MetaCyc database (JunGeng/Microbiota-D3), a genome-scale metabolic model of Streptococcus gordonii str. Challis substr. CH1. It holds 4 reactions and 2 genes.

reaction | equation | compartment | EC | gene rule | PMID
thiamine pyrophosphokinase | ATP + thiamine -> AMP + H+ + thiamine diphosphate | system | 2.7.6.2 | WP_041789478.1 | -
HMP kinase;4-amino-2-methyl-5-hydroxymethylpyrimidine kinase;hydroxymethylpyrimidine (HMP) kinase | ATP + 4-amino-2-methyl-5-pyrimidinemethanol -> ADP + 4-amino-2-methyl-5-(phosphooxymethyl)pyrimidine + H+ | system | 2.7.1.49 | WP_011999921.1 | -
4-amino-2-methyl-5-phosphomethylpyrimidine kinase;HMP-P kinase;4-amino-2-methyl-5-hydroxymethylpyrimidine phosphate kinase;hydroxymethylpyrimidine phosphate (HMP-P) kinase | 4-amino-2-methyl-5-(phosphooxymethyl)pyrimidine + ATP -> ADP + 4-amino-2-methyl-5-(diphosphooxymethyl)pyrimidine | system | 2.7.4.7 | WP_011999921.1 | -
TMP diphosphorylase;thiamine-phosphate diphosphorylase;thiamine monophosphate pyrophosphorylase;thiamine phosphate synthase | 4-amino-2-methyl-5-(diphosphooxymethyl)pyrimidine + H+ + 4-methyl-5-(2-phosphooxyethyl)thiazole -> diphosphate + thiamine phosphate | system | 2.5.1.3 | WP_011999921.1 | -

Genes: WP_011999921.1, WP_041789478.1